miBC2022_Anaerocaecibacter_muris_CLA_AA_M11-draft (thh32/MiMiC2): heterolactic fermentation
Organism: an organism or community that the file does not name
25 reactions and 12 genes.

reaction | equation | compartment | EC | gene rule | PMID
acetaldehyde:NAD+ oxidoreductase (CoA-acetylating) | NAD + CoA + Acetaldehyde ⇌ H+ + NADH + Acetyl-CoA | cytosol | 1.2.1.10 | NODE_9_length_69915_cov_456.240528_41241_38659 | -
acetyl-CoA:phosphate acetyltransferase | Phosphate + Acetyl-CoA ⇌ CoA + Acetylphosphate | cytosol | 2.3.1.8 | NODE_5_length_175385_cov_428.275281_147047_146073 | -
2-phospho-D-glycerate hydro-lyase (phosphoenolpyruvate-forming) | 2-Phospho-D-glycerate ⇌ H2O + Phosphoenolpyruvate | cytosol | 4.2.1.11 | NODE_5_length_175385_cov_428.275281_133231_134514 | -
ATP:pyruvate 2-O-phosphotransferase | H+ + ADP + Phosphoenolpyruvate → Pyruvate + ATP | cytosol | 2.7.1.40 | NODE_1_length_400106_cov_444.264081_107995_109407 | -
(S)-Lactate:NAD+ oxidoreductase | NAD + L-Lactate ⇌ Pyruvate + H+ + NADH | cytosol | 1.1.1.27 | NODE_2_length_399085_cov_448.486211_194256_193336 | -
GTP:pyruvate 2-O-phosphotransferase | H+ + Phosphoenolpyruvate + GDP → Pyruvate + GTP | cytosol | 2.7.1.40 | NODE_1_length_400106_cov_444.264081_107995_109407 | -
CTP:pyruvate 2-O-phosphotransferase | H+ + Phosphoenolpyruvate + CDP → Pyruvate + CTP | cytosol | 2.7.1.40 | NODE_1_length_400106_cov_444.264081_107995_109407 | -
UTP:pyruvate 2-O-phosphotransferase | H+ + UDP + Phosphoenolpyruvate → Pyruvate + UTP | cytosol | 2.7.1.40 | NODE_1_length_400106_cov_444.264081_107995_109407 | -
ITP:pyruvate 2-O-phosphotransferase | H+ + Phosphoenolpyruvate + IDP → Pyruvate + ITP | cytosol | 2.7.1.40 | NODE_1_length_400106_cov_444.264081_107995_109407 | -
dATP:pyruvate 2-O-phosphotransferase | H+ + Phosphoenolpyruvate + dADP → Pyruvate + dATP | cytosol | 2.7.1.40 | NODE_1_length_400106_cov_444.264081_107995_109407 | -
dGTP:pyruvate 2-O-phosphotransferase | H+ + Phosphoenolpyruvate + dGDP → Pyruvate + dGTP | cytosol | 2.7.1.40 | NODE_1_length_400106_cov_444.264081_107995_109407 | -
NTP:pyruvate O2-phosphotransferase | H+ + Phosphoenolpyruvate + NDP → Pyruvate + NTP | cytosol | 2.7.1.40 | NODE_1_length_400106_cov_444.264081_107995_109407 | -
D-glucose-6-phosphate aldose-ketose-isomerase | D-glucose-6-phosphate ⇌ D-fructose-6-phosphate | cytosol | 5.3.1.9 | NODE_1_length_400106_cov_444.264081_397449_398777 | -
beta-D-Glucose 6-phosphate ketol-isomerase | beta-D-Glucose 6-phosphate ⇌ D-fructose-6-phosphate | cytosol | 5.3.1.9 | NODE_1_length_400106_cov_444.264081_397449_398777 | -
D-Glyceraldehyde-3-phosphate:NAD+ oxidoreductase(phosphorylating) | Phosphate + NAD + Glyceraldehyde3-phosphate ⇌ H+ + NADH + 1,3-Bisphospho-D-glycerate | cytosol | 1.2.1.12 | NODE_9_length_69915_cov_456.240528_1200_142 | -
ATP:3-phospho-D-glycerate 1-phosphotransferase | ATP + 3-Phosphoglycerate ⇌ ADP + 1,3-Bisphospho-D-glycerate | cytosol | 2.7.2.3 | NODE_2_length_399085_cov_448.486211_225025_226326 | -
butanal:NAD+ oxidoreductase (CoA-acylating) | NAD + CoA + Butanal ⇌ H+ + NADH + Butyryl-CoA | cytosol | 1.2.1.57 | NODE_9_length_69915_cov_456.240528_41235_38671 | -
2-Phospho-D-glycerate 2,3-phosphomutase | 2-Phospho-D-glycerate ⇌ 3-Phosphoglycerate | cytosol | 5.4.2.12 | NODE_7_length_114401_cov_452.492285_63941_65440 | -
D-Ribulose-5-phosphate 3-epimerase | D-Ribulose5-phosphate ⇌ D-Xylulose5-phosphate | cytosol | 5.1.3.1 | NODE_5_length_175385_cov_428.275281_60993_61625 | -
Propane-1,3-diol:NAD+ 1-oxidoreductase | H+ + NADH + Propanal ⇌ NAD + Optal | cytosol | 1.1.1.202 | NODE_8_length_73368_cov_449.581640_65872_64730 or NODE_9_length_69915_cov_456.240528_41235_38671 | -
alpha-D-Glucose 6-phosphate ketol-isomerase | D-glucose-6-phosphate ⇌ beta-D-Glucose 6-phosphate | cytosol | 5.3.1.9 | NODE_1_length_400106_cov_444.264081_397449_398777 | -
3-Mercaptolactate:NAD+ oxidoreductase | NAD + 3-Mercaptolactate ⇌ H+ + NADH + Mercaptopyruvate | cytosol | 1.1.1.27 | NODE_2_length_399085_cov_448.486211_194256_193336 | -
3-Phospho-D-erythronate hydro-lyase | 3-Phospho-D-erythronate ⇌ H2O + Phosphoenol-4-deoxy-3-tetrulosonate | cytosol | 4.2.1.11 | NODE_5_length_175385_cov_428.275281_133231_134514 | -
alpha-D-Glucose 6-phosphate ketol-isomerase | 6-O-phosphonato-alpha-D-glucopyranose ⇌ 6-O-phosphonato-beta-D-fructofuranose | cytosol | 5.3.1.9 | NODE_1_length_400106_cov_444.264081_397449_398777 | -
Ribulose Phosphate 3 Epimerase | L-ribulose-5-phosphate ⇌ L-Xylulose 5-phosphate | cytosol | 5.1.3.1 | NODE_5_length_175385_cov_428.275281_60993_61625 | -